Generic genome-scale metabolic model of Homo sapiens (QuantitativeBiology/ai-hackathon-humangem): Heparan sulfate degradation
Organism: Homo sapiens
30 reactions and 13 genes.

1. heparanase (heparan sulfate proteoglycan) (MAR07225), EC 3.2.1.166
   H2O + heparan sulfate proteoglycan → [protein]-L-serine + heparan sulfate, free chain  (lysosome)
   Genes: HPSE2 or HPSE
   MetaNetX MNXR100738

2. glucosamine (N-acetyl)-6-sulfatase (heparan sulfate, free chain) (MAR07226), EC 3.1.6.14
   H2O + heparan sulfate, free chain → H+ + heparan sulfate, degradation product 1 + sulfate  (lysosome)
   Genes: GNS
   MetaNetX MNXR104219

3. N-sulfoglucosamine sulfohydrolase (heparan sulfate, degradation product 1) (MAR07227), EC 3.10.1.1
   H2O + heparan sulfate, degradation product 1 → H+ + heparan sulfate, degradation product 2 + sulfate  (lysosome)
   Genes: SGSH
   MetaNetX MNXR100705

4. heparan-alpha-glucosaminide N-acetyltransferase (acetyl-CoA) (MAR07228), EC 2.3.1.78
   acetyl-CoA [cytosol] + heparan sulfate, degradation product 2 [lysosome] → CoA [cytosol] + H+ [lysosome] + heparan sulfate, degradation product 3 [lysosome]
   Genes: HGSNAT
   MetaNetX MNXR100709

5. N-acetyl-alpha-glucosaminidase (heparan sulfate, degradation product 3) (MAR07229), EC 3.2.1.50
   H2O + heparan sulfate, degradation product 3 → heparan sulfate, degradation product 4 + N-acetylglucosamine  (lysosome)
   Genes: NAGLU
   MetaNetX MNXR100189

6. alpha-L-iduronidase (heparan sulfate, degradation product 4) (MAR07230), EC 3.2.1.76
   H2O + heparan sulfate, degradation product 4 → heparan sulfate, degradation product 5 + L-iduronic acid  (lysosome)
   Genes: IDUA
   MetaNetX MNXR100797

7. glucosamine (N-acetyl)-6-sulfatase (heparan sulfate, degradation product 5) (MAR07231), EC 3.1.6.14
   H2O + heparan sulfate, degradation product 5 → H+ + heparan sulfate, degradation product 6 + sulfate  (lysosome)
   Genes: GNS
   MetaNetX MNXR104227

8. N-sulfoglucosamine sulfohydrolase (heparan sulfate, degradation product 6) (MAR07232), EC 3.10.1.1
   H2O + heparan sulfate, degradation product 6 → H+ + heparan sulfate, degradation product 7 + sulfate  (lysosome)
   Genes: SGSH
   MetaNetX MNXR100706

9. heparan-alpha-glucosaminide N-acetyltransferase (acetyl-CoA) (MAR07233), EC 2.3.1.78
   acetyl-CoA [cytosol] + heparan sulfate, degradation product 7 [lysosome] → CoA [cytosol] + H+ [lysosome] + heparan sulfate, degradation product 8 [lysosome]
   Genes: HGSNAT
   MetaNetX MNXR100710

10. N-acetyl-alpha-glucosaminidase (heparan sulfate, degradation product 8) (MAR07234), EC 3.2.1.50
   H2O + heparan sulfate, degradation product 8 → heparan sulfate, degradation product 9 + N-acetylglucosamine  (lysosome)
   Genes: NAGLU
   MetaNetX MNXR100190

11. beta-glucuronidase (heparan sulfate, degradation product 9) (MAR07235), EC 3.2.1.31
   H2O + heparan sulfate, degradation product 9 → glucuronate + heparan sulfate, degradation product 10  (lysosome)
   Genes: KL or GUSB
   MetaNetX MNXR100156

12. heparan sulfate, degradation product 10 hydrolysis (MAR07236)
   H2O + heparan sulfate, degradation product 10 → H+ + heparan sulfate, degradation product 11 + sulfate  (lysosome)
   MetaNetX MNXR104168

13. glucosamine (N-acetyl)-6-sulfatase (heparan sulfate, degradation product 11) (MAR07237), EC 3.1.6.14
   H2O + heparan sulfate, degradation product 11 → H+ + heparan sulfate, degradation product 12 + sulfate  (lysosome)
   Genes: GNS
   MetaNetX MNXR104228

14. N-sulfoglucosamine sulfohydrolase (heparan sulfate, degradation product 12) (MAR07238), EC 3.10.1.1
   H2O + heparan sulfate, degradation product 12 → H+ + heparan sulfate, degradation product 13 + sulfate  (lysosome)
   Genes: SGSH
   MetaNetX MNXR100707

15. heparan-alpha-glucosaminide N-acetyltransferase (acetyl-CoA) (MAR07239), EC 2.3.1.78
   acetyl-CoA [cytosol] + heparan sulfate, degradation product 13 [lysosome] → CoA [cytosol] + H+ [lysosome] + heparan sulfate, degradation product 14 [lysosome]
   Genes: HGSNAT
   MetaNetX MNXR100711

16. N-acetyl-alpha-glucosaminidase (heparan sulfate, degradation product 14) (MAR07240), EC 3.2.1.50
   H2O + heparan sulfate, degradation product 14 → heparan sulfate, degradation product 15 + N-acetylglucosamine  (lysosome)
   Genes: NAGLU
   MetaNetX MNXR100191

17. iduronate 2-sulfatase (heparan sulfate, degradation product 15) (MAR07241), EC 3.1.6.13
   H2O + heparan sulfate, degradation product 15 → H+ + heparan sulfate, degradation product 16 + sulfate  (lysosome)
   Genes: IDS
   MetaNetX MNXR104159

18. alpha-L-iduronidase (heparan sulfate, degradation product 16) (MAR07242), EC 3.2.1.76
   H2O + heparan sulfate, degradation product 16 → heparan sulfate, degradation product 17 + L-iduronic acid  (lysosome)
   Genes: IDUA
   MetaNetX MNXR100798

19. heparan sulfate, degradation product 17 hydrolysis (MAR07243)
   H2O + heparan sulfate, degradation product 17 → H+ + heparan sulfate, degradation product 18 + sulfate  (lysosome)
   MetaNetX MNXR104169

20. N-sulfoglucosamine sulfohydrolase (heparan sulfate, degradation product 18) (MAR07244), EC 3.10.1.1
   H2O + heparan sulfate, degradation product 18 → H+ + heparan sulfate, degradation product 19 + sulfate  (lysosome)
   Genes: SGSH
   MetaNetX MNXR100708

21. heparan-alpha-glucosaminide N-acetyltransferase (acetyl-CoA) (MAR07245), EC 2.3.1.78
   acetyl-CoA [cytosol] + heparan sulfate, degradation product 19 [lysosome] → CoA [cytosol] + H+ [lysosome] + heparan sulfate, degradation product 20 [lysosome]
   Genes: HGSNAT
   MetaNetX MNXR100712

22. N-acetyl-alpha-glucosaminidase (heparan sulfate, degradation product 20) (MAR07246), EC 3.2.1.50
   H2O + heparan sulfate, degradation product 20 → heparan sulfate, degradation product 21 + N-acetylglucosamine  (lysosome)
   Genes: NAGLU
   MetaNetX MNXR100192

23. iduronate 2-sulfatase (heparan sulfate, degradation product 21) (MAR07247), EC 3.1.6.13
   H2O + heparan sulfate, degradation product 21 → H+ + heparan sulfate, degradation product 22 + sulfate  (lysosome)
   Genes: IDS
   MetaNetX MNXR104160

24. alpha-L-iduronidase (heparan sulfate, degradation product 22) (MAR07248), EC 3.2.1.76
   H2O + heparan sulfate, degradation product 22 → heparan sulfate, degradation product 23 + L-iduronic acid  (lysosome)
   Genes: IDUA
   MetaNetX MNXR100799

25. heparan sulfate, degradation product 23 hydrolysis (MAR07249)
   H2O + heparan sulfate, degradation product 23 → H+ + heparan sulfate, degradation product 24 + sulfate  (lysosome)
   MetaNetX MNXR104170

26. N-acetyl-alpha-glucosaminidase (heparan sulfate, degradation product 24) (MAR07250), EC 3.2.1.50
   H2O + heparan sulfate, degradation product 24 → heparan sulfate, degradation product 25 + N-acetylglucosamine  (lysosome)
   Genes: NAGLU
   MetaNetX MNXR100193

27. heparan sulfate, degradation product 25 hydrolysis (MAR07251)
   3 H2O + heparan sulfate, degradation product 25 → D-xylose + 2 galactose + glucuronate  (lysosome)
   MetaNetX MNXR101071

28. beta-glucuronidase (hyaluronate) (MAR07571), EC 3.2.1.31
   H2O + hyaluronate → glucuronate + hyaluronan degradation product 1  (lysosome)
   Genes: KL or GUSB
   MetaNetX MNXR100162

29. beta-N-acetylhexosaminidase (hyaluronan degradation product 1) (MAR07572), EC 3.2.1.52
   H2O + hyaluronan degradation product 1 → hyaluronan biosynthesis, precursor 1 + N-acetylglucosamine  (lysosome)
   Genes: HEXB or HEXD or HEXA
   MetaNetX MNXR101827

30. glucuronidase beta (hyaluronan biosynthesis, precursor 1) (MAR07573), EC 3.2.1.31
   2 H2O + hyaluronan biosynthesis, precursor 1 → glucuronate + N-acetylglucosamine  (lysosome)
   Genes: GUSB
   MetaNetX MNXR100163